One subsystem of metaCycRxns (SysBioChalmers/RAVEN), a genome-scale metabolic model of an organism or community that the file does not name: 4 reactions.

- an oxidized electron carrier + Indoleacetate + H2O => 2-hydroxy-(1H-indol-3-yl)acetate + A(H2). RXN-3181, no gene assigned. PMID 11538238.
- 2-hydroxy-(1H-indol-3-yl)acetate + Glucosylated-Glucose-Acceptors => 1-(2-oxindole-3-acetyl)-beta-D-glucose + Non-Glucosylated-Glucose-Acceptors. RXN-9088, no gene assigned. PMID 17548096.
- ATP + Indoleacetate + L-Aspartate => AMP + (2S)-2-[2-(1H-indol-3-yl)acetamido]butanedioate + PPi + H+. RXN-2946, no gene assigned.
- (2S)-2-[2-(1H-indol-3-yl)acetamido]butanedioate => (2-oxindol-3-yl)acetyl-L-aspartate. RXN-3184, no gene assigned.

Subsystem: indole-3-acetate inactivation IV